Lactobacillus saerimneri DSM 16049 (Tjmoutinho/Lactobacillus): Pantothenate and CoA biosynthesis
Organism: Ligilactobacillus saerimneri DSM 16049
9 reactions and 4 genes.
The model file names no subsystems; reactions are grouped by the subsystem or pathway that their identifiers have in BiGG, VMH, KEGG or MetaCyc, so a group may be only a fragment of its pathway.

- ATP + PAN <=> ADP + H+ + 4-phosphopantothenate in the cytosol. ATP:pantothenate 4'-phosphotransferase (EC 2.7.1.33), encoded by 1122153_._5_._peg_._934 or 1122153_._5_._peg_._934.
- CTP + L-Cysteine + 4-phosphopantothenate => PPi + CMP + 2 H+ + (R)-4'-Phosphopantothenoyl-L-cysteine in the cytosol. (R)-4'-Phosphopantothenate:L-cysteine ligase (EC 6.3.2.5), encoded by 1122153_._5_._peg_._94.
- ATP + N-Pantothenoylcysteine <=> ADP + H+ + (R)-4'-Phosphopantothenoyl-L-cysteine in the cytosol. ATP:pantothenate 4'-phosphotransferase (EC 2.7.1.33), encoded by 1122153_._5_._peg_._934.
- H+ + (R)-4'-Phosphopantothenoyl-L-cysteine => CO2 + Phosphopantetheine in the cytosol. N-[(R)-4'-Phosphopantothenoyl]-L-cysteine carboxy-lyase (EC 4.1.1.36), encoded by 1122153_._5_._peg_._94 and 1122153_._5_._peg_._94.
- ATP + Phosphopantetheine <=> PPi + Dephospho-CoA in the cytosol. ATP:pantetheine-4'-phosphate adenylyltransferase (EC 2.7.7.3), encoded by 1122153_._5_._peg_._412.
- ATP + Dephospho-CoA => ADP + CoA + H+ in the cytosol. ATP:dephospho-CoA 3'-phosphotransferase (EC 2.7.1.24), encoded by 1122153_._5_._peg_._42.
- ATP + Pantetheine <=> ADP + H+ + Phosphopantetheine in the cytosol. ATP:pantothenate 4'-phosphotransferase (EC 2.7.1.33, 2.7.1.34), encoded by 1122153_._5_._peg_._934.
- ATP + L-Cysteine + 4-phosphopantothenate => PPi + AMP + 2 H+ + (R)-4'-Phosphopantothenoyl-L-cysteine in the cytosol. (R)-4'-Phosphopantothenate:L-cysteine ligase (EC 6.3.2.5, 6.3.2.51), encoded by 1122153_._5_._peg_._94.
- CoA + apo-ACP => Adenosine 3-5-bisphosphate + ACP in the cytosol. CoA:apo-[acyl-carrier-protein] pantetheinephosphotransferase (EC 2.7.8.-, 2.7.8.7), no gene assigned.

Genes: 1122153_._5_._peg_._94, 1122153_._5_._peg_._42, 1122153_._5_._peg_._412, 1122153_._5_._peg_._934